One subsystem of filtered-Reactions.tbl (DriesClose/Validation-PaRMMoSaHN), a genome-scale metabolic model of an organism or community that the file does not name: 3 reactions and 3 genes.

1. Formate:NADP+ oxidoreductase, EC 1.17.1.10
   NADP + Formate -> CO2 + NADPH  (cytosol)
   Genes: BPNJPA_01530 and BPNJPA_04975
   KEGG R00134; MetaNetX MNXR106403

2. carbon monoxide dehydrogenase/acetyl-CoA synthase (CODH/ACS), EC 1.2.7.4
   H+ + Acetyl-CoA + H4MPT -> CoA + CO + 5-Methyl-H4MPT  (cytosol)
   Genes: BPNJPA_14730

3. carbon-monoxide,water:ferredoxin oxidoreductase, EC 1.2.7.4
   H2O + 2 Oxidizedferredoxin + CO <-> CO2 + 3 H+ + 2 Reducedferredoxin  (cytosol)
   Genes: BPNJPA_14730
   KEGG R07157; MetaNetX MNXR110856

Subsystem: carbon tetrachloride degradation II